One subsystem of halo_keggmodel_20 (Halo-GEM), a genome-scale metabolic model of an organism that the file does not name: 34 reactions and 45 genes.

1. 2-Methyl-3-oxopropanoate:NAD+ oxidoreductase (CoA-propanoylating), EC 1.2.1.27
   NAD+ + CoA + 2-Methyl-3-oxopropanoate → NADH + CO2 + H+ + Propanoyl-CoA  (system)
   Genes: g1455 or g1505 or g0884 or g0820
   Note: Included by getKEGGModelFromOrganism (using HMMs)

2. acetyl-CoA:propanoyl-CoA 2-C-acetyltransferase;, EC 2.3.1.9, 2.3.1.16
   Acetyl-CoA + Propanoyl-CoA ⇌ CoA + 2-Methylacetoacetyl-CoA  (system)
   Genes: g3298 or g3308 or g2206
   Note: Included by getKEGGModelFromOrganism (using HMMs)

3. (2S,3S)-3-hydroxy-2-methylbutanoyl-CoA:NAD+ oxidoreductase, EC 1.1.1.35, 1.1.1.178
   NAD+ + (2S,3S)-3-Hydroxy-2-methylbutanoyl-CoA ⇌ NADH + H+ + 2-Methylacetoacetyl-CoA  (system)
   Genes: g3307
   Note: Included by getKEGGModelFromOrganism (using HMMs)

4. propanoyl-CoA:carbon-dioxide ligase (ADP-forming), EC 6.4.1.3
   ATP + Propanoyl-CoA + HCO3- ⇌ ADP + Orthophosphate + (S)-Methylmalonyl-CoA  (system)
   Genes: g0255 or g0253 or g0079
   Note: Included by getKEGGModelFromOrganism (using HMMs)

5. L-Leucine:2-oxoglutarate aminotransferase, EC 2.6.1.6, 2.6.1.42, 2.6.1.67
   2-Oxoglutarate + L-Leucine ⇌ L-Glutamate + 4-Methyl-2-oxopentanoate  (system)
   Genes: g2635 or g2530
   Note: Included by getKEGGModelFromOrganism (using HMMs)

6. L-Valine:2-oxoglutarate aminotransferase, EC 2.6.1.6, 2.6.1.42
   2-Oxoglutarate + L-Valine ⇌ L-Glutamate + 3-Methyl-2-oxobutanoic acid  (system)
   Genes: g2635 or g2530
   Note: Included by getKEGGModelFromOrganism (using HMMs)

7. L-Isoleucine:2-oxoglutarate aminotransferase, EC 2.6.1.42
   2-Oxoglutarate + L-Isoleucine ⇌ L-Glutamate + (S)-3-Methyl-2-oxopentanoic acid  (system)
   Genes: g2635 or g2530
   Note: Included by getKEGGModelFromOrganism (using HMMs)

8. L-3-amino-isobutanoate:2-oxoglutarate aminotransferase, EC 2.6.1.22
   2-Oxoglutarate + L-3-Aminoisobutanoate ⇌ L-Glutamate + (S)-Methylmalonate semialdehyde  (system)
   Genes: g1461 or g2668 or g0505 or g2840 or g2210 or g1605
   Note: Included by getKEGGModelFromOrganism (using HMMs)

9. (S)-Methylmalonate semialdehyde:NAD+ oxidoreductase, EC 1.2.1.3
   H2O + NAD+ + (S)-Methylmalonate semialdehyde → NADH + H+ + Methylmalonate  (system)
   Genes: g1006
   Note: Included by getKEGGModelFromOrganism (using HMMs)

10. methylmalonate:CoA ligase (AMP-forming), EC 6.2.1.-
   ATP + CoA + Methylmalonate → Diphosphate + AMP + (R)-Methylmalonyl-CoA  (system)
   Genes: g3296 or g3257
   Note: Included by getKEGGModelFromOrganism (using HMMs)

11. L-Alanine:3-oxopropanoate aminotransferase, EC 2.6.1.18
   L-Alanine + (S)-Methylmalonate semialdehyde ⇌ Pyruvate + L-3-Aminoisobutanoate  (system)
   Genes: g2840 or g2210 or g1456
   Note: Included by getKEGGModelFromOrganism (using HMMs)

12. 3-Hydroxy-2-methylpropanoate:NAD+ oxidoreductase, EC 1.1.1.31, 1.1.1.35
   NAD+ + (S)-3-Hydroxyisobutyrate ⇌ NADH + H+ + (S)-Methylmalonate semialdehyde  (system)
   Genes: g0243 or g3025 or g3307
   Note: Included by getKEGGModelFromOrganism (using HMMs)

13. rxn07434, EC 1.2.4.4
   Thiamin diphosphate + (S)-3-Methyl-2-oxopentanoic acid → CO2 + 2-Methyl-1-hydroxybutyl-ThPP  (system)
   Genes: g3756 or g3757
   Note: Included by getKEGGModelFromOrganism (using HMMs)

14. rxn07435, EC 1.2.4.4
   Enzyme N6-(lipoyl)lysine + 2-Methyl-1-hydroxybutyl-ThPP → Thiamin diphosphate + [Dihydrolipoyllysine-residue (2-methylpropanoyl)transferase] S-(2-methylbutanoyl)dihydrolipoyllysine  (system)
   Genes: g3756 or g3757
   Note: Included by getKEGGModelFromOrganism (using HMMs)

15. rxn07430, EC 1.2.4.4
   Thiamin diphosphate + 3-Methyl-2-oxobutanoic acid → CO2 + 2-Methyl-1-hydroxypropyl-ThPP  (system)
   Genes: g3756 or g3757
   Note: Included by getKEGGModelFromOrganism (using HMMs)

16. rxn07431, EC 1.2.4.4
   Enzyme N6-(lipoyl)lysine + 2-Methyl-1-hydroxypropyl-ThPP → Thiamin diphosphate + [Dihydrolipoyllysine-residue (2-methylpropanoyl)transferase] S-(2-methylpropanoyl)dihydrolipoyllysine  (system)
   Genes: g3756 or g3757
   Note: Included by getKEGGModelFromOrganism (using HMMs)

17. rxn07432, EC 1.2.4.4
   Thiamin diphosphate + 4-Methyl-2-oxopentanoate → CO2 + 3-Methyl-1-hydroxybutyl-ThPP  (system)
   Genes: g3756 or g3757
   Note: Included by getKEGGModelFromOrganism (using HMMs)

18. rxn07433, EC 1.2.4.4
   Enzyme N6-(lipoyl)lysine + 3-Methyl-1-hydroxybutyl-ThPP → Thiamin diphosphate + [Dihydrolipoyllysine-residue (2-methylpropanoyl)transferase] S-(3-methylbutanoyl)dihydrolipoyllysine  (system)
   Genes: g3756 or g3757
   Note: Included by getKEGGModelFromOrganism (using HMMs)

19. 3-methylbutanoyl-CoA:enzyme N6-(dihydrolipoyl)lysine S-(3-methylbutanoyl)transferase, EC 2.3.1.168
   3-Methylbutanoyl-CoA + Enzyme N6-(dihydrolipoyl)lysine ⇌ CoA + [Dihydrolipoyllysine-residue (2-methylpropanoyl)transferase] S-(3-methylbutanoyl)dihydrolipoyllysine  (system)
   Genes: g3758
   Note: Included by getKEGGModelFromOrganism (using HMMs)

20. 2-methylpropanoyl-CoA:enzyme N6-(dihydrolipoyl)lysine S-(2-methylpropanoyl)transferase, EC 2.3.1.168
   2-Methylpropanoyl-CoA + Enzyme N6-(dihydrolipoyl)lysine ⇌ CoA + [Dihydrolipoyllysine-residue (2-methylpropanoyl)transferase] S-(2-methylpropanoyl)dihydrolipoyllysine  (system)
   Genes: g3758
   Note: Included by getKEGGModelFromOrganism (using HMMs)

21. (S)-2-methylbutanoyl-CoA:enzyme N6-(dihydrolipoyl)lysine S-(2-methylbutanoyl)transferase, EC 2.3.1.168
   Enzyme N6-(dihydrolipoyl)lysine + (S)-2-Methylbutanoyl-CoA ⇌ CoA + [Dihydrolipoyllysine-residue (2-methylpropanoyl)transferase] S-(2-methylbutanoyl)dihydrolipoyllysine  (system)
   Genes: g3758
   Note: Included by getKEGGModelFromOrganism (using HMMs)

22. (S)-3-hydroxy-3-methylglutaryl-CoA acetoacetate-lyase (acetyl-CoA-forming), EC 4.1.3.4
   (S)-3-Hydroxy-3-methylglutaryl-CoA ⇌ Acetyl-CoA + Acetoacetate  (system)
   Genes: g0256
   Note: Included by getKEGGModelFromOrganism (using HMMs)

23. Acetyl-CoA:acetyl-CoA C-acetyltransferase, EC 2.3.1.9
   2 Acetyl-CoA ⇌ CoA + Acetoacetyl-CoA  (system)
   Genes: g2299 or g3280 or g3298 or g2206
   Note: Included by getKEGGModelFromOrganism (using HMMs)

24. succinyl-CoA:acetoacetate CoA-transferase, EC 2.8.3.5
   Succinyl-CoA + Acetoacetate ⇌ Succinate + Acetoacetyl-CoA  (system)
   Genes: g3926 or g3925 or g2208
   Note: Included by getKEGGModelFromOrganism (using HMMs)

25. (S)-3-Hydroxy-3-methylglutaryl-CoA hydro-lyase (trans-3-methylglutaconyl-CoA-forming), EC 4.2.1.18
   (S)-3-Hydroxy-3-methylglutaryl-CoA ⇌ H2O + 3-Methylglutaconyl-CoA  (system)
   Genes: g1729 or g0254 or g2509 or g1178
   Note: Included by getKEGGModelFromOrganism (using HMMs)

26. 3-Methylcrotonoyl-CoA:carbon-dioxide ligase (ADP-forming), EC 6.4.1.4
   ATP + HCO3- + 3-Methylcrotonyl-CoA ⇌ ADP + Orthophosphate + 3-Methylglutaconyl-CoA  (system)
   Genes: g0255 or g0253 or g0079
   Note: Included by getKEGGModelFromOrganism (using HMMs)

27. 2-methylpropanoyl-CoA:(acceptor) 2,3-oxidoreductase, EC 1.3.8.1, 1.3.8.7, 1.3.99.12, 1.3.99.-
   Acceptor + 2-Methylpropanoyl-CoA ⇌ Reduced acceptor + 2-Methylprop-2-enoyl-CoA  (system)
   Genes: g0245 or g3297
   Note: Included by getKEGGModelFromOrganism (using HMMs)

28. (S)-2-methylbutanoyl-CoA:acceptor 2,3-oxidoreductase, EC 1.3.8.1, 1.3.8.7, 1.3.99.12
   Acceptor + (S)-2-Methylbutanoyl-CoA ⇌ Reduced acceptor + 2-Methylbut-2-enoyl-CoA  (system)
   Genes: g0245 or g3297
   Note: Included by getKEGGModelFromOrganism (using HMMs)

29. (2S,3S)-3-Hydroxy-2-methylbutanoyl-CoA hydro-liase, EC 4.2.1.17
   (2S,3S)-3-Hydroxy-2-methylbutanoyl-CoA ⇌ H2O + 2-Methylbut-2-enoyl-CoA  (system)
   Genes: g3307 or g1729 or g1628 or g2509 or g0244 or g1178
   Note: Included by getKEGGModelFromOrganism (using HMMs)

30. (S)-3-Hydroxyisobutyryl-CoA hydro-lyase, EC 4.2.1.17
   H2O + 2-Methylprop-2-enoyl-CoA ⇌ (S)-3-Hydroxyisobutyryl-CoA  (system)
   Genes: g3307 or g1729 or g1628 or g2509 or g0244 or g1178
   Note: Included by getKEGGModelFromOrganism (using HMMs)

31. (S)-3-Hydroxyisobutyryl-CoA hydrolase, EC 3.1.2.4
   H2O + (S)-3-Hydroxyisobutyryl-CoA ⇌ CoA + (S)-3-Hydroxyisobutyrate  (system)
   Genes: g0244
   Note: Included by getKEGGModelFromOrganism (using HMMs)

32. 3-methylbutanoyl-CoA:electron-transfer flavoprotein 2,3-oxidoreductase, EC 1.3.8.4, 1.3.8.7
   FAD + 3-Methylbutanoyl-CoA ⇌ FADH2 + 3-Methylcrotonyl-CoA  (system)
   Genes: g0252 or g0245 or g3297
   Note: Included by getKEGGModelFromOrganism (using HMMs)

33. 3-hydroxyisovaleryl-CoA hydro-lyase, EC 4.2.1.17
   3-Hydroxyisovaleryl-CoA ⇌ H2O + 3-Methylcrotonyl-CoA  (system)
   Genes: g3307 or g1729 or g1628 or g2509 or g0244 or g1178
   Note: Included by getKEGGModelFromOrganism (using HMMs)

34. enzyme N6-(dihydrolipoyl)lysine:NAD+ oxidoreductase, EC 1.8.1.4
   NAD+ + Enzyme N6-(dihydrolipoyl)lysine ⇌ NADH + H+ + Enzyme N6-(lipoyl)lysine  (system)
   Genes: g3033 or g2494
   Note: Included by getKEGGModelFromOrganism (using HMMs)

Genes: g2299, g3280, g3298, g2206, g3926, g3925, g2208, g1455, g1505, g0884, g0820, g3308, g2635, g2530, g0256, g0255, g0253, g0079, g1729, g0254, g2509, g1178, g0245, g3297, g3758, g3296, g3257, g1006, g0252, g3307, g1628, g0244, g2840, g2210, g1456, g1461, g2668, g0505, g1605, g0243, g3025, g3756, g3757, g3033, g2494

Subsystem: Valine, leucine and isoleucine degradation